One subsystem of iCce806 (desmondlun/MOST), a genome-scale metabolic model of an organism or community that the file does not name: 9 reactions and 9 genes.

1. LL diaminopimelate aminotransferase, EC 2.3.1.86
   LL 2 6 Diaminoheptanedioate + 2 Oxoglutarate ⇌ L Glutamate + H2O + H+ + 2 3 4 5 Tetrahydrodipicolinate  (cytosol)
   Genes: cce_2605

2. diaminopimelate_epimerase, EC 5.1.1.7
   LL 2 6 Diaminoheptanedioate ⇌ meso 2 6 Diaminoheptanedioate  (cytosol)
   Genes: cce_4146

3. diaminopimelate_decarboxylase, EC 4.1.1.20
   meso 2 6 Diaminoheptanedioate + H+ → CO2 + L Lysine  (cytosol)
   Genes: cce_1351

4. lysine_decarboxylase, EC 4.1.1.18
   H+ + L Lysine → 1 5 Diaminopentane + CO2  (cytosol)
   Genes: cce_4417

5. Lysyl tRNA synthetase, EC 6.1.1.6
   ATP + L Lysine + tRNALys HOX → AMP + L Lysine tRNA Lys + Diphosphate  (cytosol)
   Genes: cce_3462

6. UDP N acetylmuramoyl L alanyl D glutamyl meso 2 6 diaminopimelate synthetase, EC 6.3.2.13
   meso 2 6 Diaminoheptanedioate + ATP + UDP N acetylmuramoyl L alanyl D glutamate → ADP + H+ + Phosphate + UDP N acetylmuramoyl L alanyl D gamma glutamyl meso 2 6 diaminopimelate  (cytosol)
   Genes: cce_0818

7. UDP N acetylmuramoyl L alanyl D glutamyl meso 2 6 diaminopimeloyl D alanyl D alanine synthetase, EC 6.3.2.15
   D Alanyl D alanine + ATP + UDP N acetylmuramoyl L alanyl D gamma glutamyl meso 2 6 diaminopimelate → ADP + H+ + Phosphate + UDP N acetylmuramoyl L alanyl D glutamyl meso 2 6 diaminopimeloyl D alanyl D alanine  (cytosol)
   Genes: cce_4424

8. dihydrodipicolinate_synthase, EC 4.2.1.52
   L Aspartate 4 semialdehyde + Pyruvate → 2 3 Dihydrodipicolinate + 2 H2O + H+  (cytosol)
   Genes: cce_0294

9. dihydrodipicolinate reductase NADPH, EC 1.3.1.26
   2 3 Dihydrodipicolinate + H+ + Nicotinamide adenine dinucleotide phosphate reduced → Nicotinamide adenine dinucleotide phosphate + 2 3 4 5 Tetrahydrodipicolinate  (cytosol)
   Genes: cce_2936

Subsystem: Lysine Metabolism